Pentose phosphate pathway - Vibrio cholerae O1 El Tor FJ147
KEGG pathway vcf00030
Organism: Vibrio cholerae O1 El Tor FJ147 (Prokaryotes > Bacteria > other Gammaproteobacteria > Vibrio)
Genes are placed on KEGG's reference pathway by orthology. The organism may not use every step.
Class: Metabolism > Carbohydrate metabolism

Pentose phosphate pathway (Pentose phosphate cycle) (module M00004, complete in this genome):
1) beta-D-Glucose 6-phosphate => D-Glucono-1,5-lactone 6-phosphate. beta-D-Glucose 6-phosphate + NADP+ <=> D-Glucono-1,5-lactone 6-phosphate + NADPH + H+ (R02736, EC 1.1.1.363, 1.1.1.49). Catalysed by glucose-6-phosphate 1-dehydrogenase: IR04_03920. Alternatively: beta-D-Glucose 6-phosphate + NAD+ <=> D-Glucono-1,5-lactone 6-phosphate + NADH + H+ (R10907, EC 1.1.1.363). Catalysed by glucose-6-phosphate 1-dehydrogenase: IR04_03920.
2) D-Glucono-1,5-lactone 6-phosphate => 6-Phospho-D-gluconate. D-Glucono-1,5-lactone 6-phosphate + H2O <=> 6-Phospho-D-gluconate (R02035, EC 3.1.1.31). Catalysed by 6-phosphogluconolactonase: IR04_03925.
3) 6-Phospho-D-gluconate => D-Ribulose 5-phosphate. 6-Phospho-D-gluconate + NADP+ <=> D-Ribulose 5-phosphate + CO2 + NADPH + H+ (R01528, EC 1.1.1.44). Catalysed by 6-phosphogluconate dehydrogenase: IR04_03930. Alternatively: 6-Phospho-D-gluconate + NAD+ <=> D-Ribulose 5-phosphate + CO2 + NADH + H+ (R10221, EC 1.1.1.343). Catalysed by 6-phosphogluconate dehydrogenase: IR04_03930.
4) D-Ribulose 5-phosphate <=> D-Xylulose 5-phosphate (R01529, EC 5.1.3.1). Catalysed by ribulose-phosphate 3-epimerase: IR04_18205.
5) From the product of step 3: D-Ribulose 5-phosphate <=> D-Ribose 5-phosphate. D-Ribose 5-phosphate <=> D-Ribulose 5-phosphate (R01056, EC 5.3.1.6). Catalysed by ribose 5-phosphate isomerase A: IR04_17480.
6) D-Ribose 5-phosphate + D-Xylulose 5-phosphate <=> Sedoheptulose 7-phosphate + D-Glyceraldehyde 3-phosphate. Sedoheptulose 7-phosphate + D-Glyceraldehyde 3-phosphate <=> D-Ribose 5-phosphate + D-Xylulose 5-phosphate (R01641, EC 2.2.1.1). Catalysed by transketolase: IR04_07385, IR04_02655.
7) Sedoheptulose 7-phosphate + D-Glyceraldehyde 3-phosphate <=> D-Erythrose 4-phosphate + D-Fructose 6-phosphate (R08575, EC 2.2.1.2). Catalysed by transaldolase: IR04_02650.
8) D-Erythrose 4-phosphate + D-Xylulose 5-phosphate <=> D-Fructose 6-phosphate + D-Glyceraldehyde 3-phosphate. D-Fructose 6-phosphate + D-Glyceraldehyde 3-phosphate <=> D-Erythrose 4-phosphate + D-Xylulose 5-phosphate (R01067, EC 2.2.1.1). Catalysed by transketolase: IR04_07385, IR04_02655.
9) D-Fructose 6-phosphate <=> alpha-D-Glucose 6-phosphate. alpha-D-Glucose 6-phosphate <=> D-Fructose 6-phosphate (R13199, EC 5.3.1.9). Catalysed by glucose-6-phosphate isomerase: pgi (IR04_06830).
10) alpha-D-Glucose 6-phosphate <=> beta-D-Glucose 6-phosphate (R02739, EC 5.3.1.9). Catalysed by glucose-6-phosphate isomerase: pgi.

Entner-Doudoroff pathway, glucose-6P => glyceraldehyde-3P + pyruvate (module M00008, complete in this genome):
1) beta-D-Glucose 6-phosphate => D-Glucono-1,5-lactone 6-phosphate. Reaction R02736 (IR04_03920), as in step 1 of module M00004.
2) D-Glucono-1,5-lactone 6-phosphate => 6-Phospho-D-gluconate. Reaction R02035 (IR04_03925), as in step 2 of module M00004.
3) 6-Phospho-D-gluconate => 2-Dehydro-3-deoxy-6-phospho-D-gluconate. 6-Phospho-D-gluconate <=> 2-Dehydro-3-deoxy-6-phospho-D-gluconate + H2O (R02036, EC 4.2.1.12). Catalysed by phosphogluconate dehydratase: IR04_06345.
4) 2-Dehydro-3-deoxy-6-phospho-D-gluconate <=> D-Glyceraldehyde 3-phosphate + Pyruvate (R05605, EC 4.1.2.14). Catalysed by 2-dehydro-3-deoxyphosphogluconate aldolase / (4S)-4-hydroxy-2-oxoglutarate aldolase: IR04_06330.

Formaldehyde assimilation, ribulose monophosphate pathway (module M00345, partly present):
1) D-Ribulose 5-phosphate + Formaldehyde <=> D-arabino-Hex-3-ulose 6-phosphate. Reaction R05338. No gene is listed for this step.
2) D-arabino-Hex-3-ulose 6-phosphate <=> D-Fructose 6-phosphate. Reaction R05339. No gene is listed for this step.
3) D-Fructose 6-phosphate => D-Fructose 1,6-bisphosphate. ATP + D-Fructose 6-phosphate <=> ADP + D-Fructose 1,6-bisphosphate (R00756, EC 2.7.1.11). Catalysed by 6-phosphofructokinase 1: IR04_18495.
4) D-Fructose 1,6-bisphosphate <=> D-Glyceraldehyde 3-phosphate. D-Fructose 1,6-bisphosphate <=> Glycerone phosphate + D-Glyceraldehyde 3-phosphate (R01068, EC 4.1.2.13). Catalysed by fructose-bisphosphate aldolase, class II: IR04_07415.

Further reactions:
  D-Ribose 5-phosphate <=> 5-Phospho-alpha-D-ribose 1-diphosphate. ATP + D-Ribose 5-phosphate <=> AMP + 5-Phospho-alpha-D-ribose 1-diphosphate (R01049, EC 2.7.6.1). Catalysed by ribose-phosphate pyrophosphokinase: IR04_16000.
  D-Fructose 1,6-bisphosphate => D-Fructose 6-phosphate. D-Fructose 1,6-bisphosphate + H2O <=> D-Fructose 6-phosphate + Orthophosphate (R00762, EC 3.1.3.11). Catalysed by fructose-1,6-bisphosphatase II: IR04_18490; fructose-1,6-bisphosphatase I: IR04_17810.
  alpha-D-Glucose 6-phosphate <=> beta-D-Fructose 6-phosphate (R02740, EC 5.3.1.9). Catalysed by glucose-6-phosphate isomerase: pgi.
  D-Gluconic acid => 6-Phospho-D-gluconate. ATP + D-Gluconic acid <=> ADP + 6-Phospho-D-gluconate (R01737, EC 2.7.1.12). Catalysed by gluconokinase: idnK (IR04_06340).
  D-Ribose <=> D-Ribose 5-phosphate. ATP + D-Ribose <=> ADP + D-Ribose 5-phosphate (R01051, EC 2.7.1.15). Catalysed by ribokinase: IR04_00580.
  alpha-D-Ribose 1-phosphate <=> D-Ribose 5-phosphate (R01057, EC 5.4.2.2, 5.4.2.7). Catalysed by phosphoglucomutase: IR04_15615; phosphopentomutase: IR04_16845.
  2-Deoxy-D-ribose 1-phosphate <=> 2-Deoxy-D-ribose 5-phosphate (R02749, EC 5.4.2.7). Catalysed by phosphopentomutase: IR04_16845.
  2-Deoxy-D-ribose 5-phosphate <=> D-Glyceraldehyde 3-phosphate. 2-Deoxy-D-ribose 5-phosphate <=> D-Glyceraldehyde 3-phosphate + Acetaldehyde (R01066, EC 4.1.2.4). Catalysed by deoxyribose-phosphate aldolase: IR04_16855.
  Deoxyribose <=> 2-Deoxy-D-ribose 5-phosphate. 2-Deoxy-D-ribose 5-phosphate + ADP <=> Deoxyribose + ATP (R02750, EC 2.7.1.15). Catalysed by ribokinase: IR04_00580.

Modules complete in this genome:
  Pentose phosphate pathway (Pentose phosphate cycle) (M00004)
  PRPP biosynthesis, ribose-5P => PRPP (M00005)
  Pentose phosphate pathway, oxidative phase, glucose-6P => ribulose-5P (M00006)
  Pentose phosphate pathway, non-oxidative phase, fructose-6P => ribose-5P (M00007)
  Entner-Doudoroff pathway, glucose-6P => glyceraldehyde-3P + pyruvate (M00008)
